One subsystem of 699035.5 (emmamglass/PATHGENN), a genome-scale metabolic model of Clostridioides difficile M120: 4 reactions and 4 genes.
The model file names no subsystems; reactions are grouped by the subsystem or pathway that their identifiers have in BiGG, VMH, KEGG or MetaCyc, so a group may be only a fragment of its pathway.
Gene identifiers with a prefix, such as cdf:CD630_04480, appear to be sequence matches in KEGG and can belong to other species.

1. Ornithine Racemase, EC 5.1.1.10, 5.1.1.12, 5.1.1.9
   Ornithine ⇌ D-Ornithine  (cytosol)
   Genes: cdf:CD630_04480

2. D-Ornithine 4,5-aminomutase, EC 5.4.3.5
   D-Ornithine ⇌ 2,4-Diaminopentanoate  (cytosol)
   Genes: cdf:CD630_04450 or cdc:CD196_0403

3. D-Threo-2,4-Diaminopentanoate:Nadp+ Oxidoreductase(Deaminating), EC 1.4.1.12
   H2O + NADP + 2,4-Diaminopentanoate ⇌ 2-Amino-4-oxopentanoate + NADPH + NH3 + H+  (cytosol)
   Genes: cdf:CD630_04420

4. D-threo-2,4-diaminopentanoate:NAD+ oxidoreductase (deaminating), EC 1.4.1.12
   H2O + NAD + 2,4-Diaminopentanoate ⇌ NADH + NH3 + H+ + 2-Amino-4-oxopentanoate  (cytosol)
   Genes: cdf:CD630_04420

Genes: cdf:CD630_04480, cdf:CD630_04450, cdc:CD196_0403, cdf:CD630_04420

Subsystem: D-Arginine and D-ornithine metabolism